Pathway: Biosynthesis of secondary metabolites - Rhodococcus sp. WAY2 (part 2 of 2)
KEGG pathway rhwy01110
Organism: Rhodococcus sp. WAY2 (Prokaryotes > Bacteria > Actinomycetota > Rhodococcus)
Genes are placed on KEGG's reference pathway by orthology. The organism may not use every step.
Only part of this genome's gene assignments is listed here.

## Further reactions
  Ultra-long-chain di-unsaturated (3R)-3-hydroxyacyl-[acyl-carrier protein] <=> Ultra-long-chain di-unsaturated trans-2-enoyl-[acyl-carrier protein]. Ultra-long-chain di-unsaturated (3R)-3-hydroxyacyl-[acyl-carrier protein] <=> Ultra-long-chain di-unsaturated trans-2-enoyl-[acyl-carrier protein] + H2O (R13272, EC 4.2.1.-). Catalysed by meromycolic acid (3R)-3-hydroxyacyl-[acyl-carrier protein] dehydratase HadB: hadB.
  Ultra-long-chain di-unsaturated trans-2-enoyl-[acyl-carrier protein] <=> Ultra-long-chain di-unsaturated acyl-[acyl-carrier protein]. Ultra-long-chain di-unsaturated acyl-[acyl-carrier protein] + NAD+ <=> Ultra-long-chain di-unsaturated trans-2-enoyl-[acyl-carrier protein] + NADH + H+ (R13273, EC 1.3.1.118). Catalysed by meromycolic acid enoyl-[acyl-carrier protein] reductase: fabI.
  Acetaldehyde <=> Acetate. Acetaldehyde + NAD+ + H2O <=> Acetate + NADH + H+ (R00710, EC 1.2.1.3). Catalysed by aldehyde dehydrogenase (NAD+): GFS60_04093, GFS60_06545.
  Propanoyl-CoA + Acetyl-CoA <=> 2-Methylacetoacetyl-CoA. Propanoyl-CoA + Acetyl-CoA <=> CoA + 2-Methylacetoacetyl-CoA (R00927, EC 2.3.1.16). Catalysed by acetyl-CoA acyltransferase: fadA, GFS60_06096, GFS60_07068.
  Acetaldehyde <=> Acetate. Acetaldehyde + NADP+ + H2O <=> Acetate + NADPH + H+ (R00711, EC 1.2.1.5, 1.2.1.-). Catalysed by aldehyde dehydrogenase (NAD(P)+): GFS60_02067; aldehyde dehydrogenase: aldA (GFS60_05294), aldA (GFS60_07594), aldA (GFS60_07618).
  Pyruvate <=> Phosphoenolpyruvate. ATP + Pyruvate <=> ADP + Phosphoenolpyruvate (R00200, EC 2.7.1.40). Catalysed by pyruvate kinase: pyk (GFS60_02762).
  Pyruvate <=> Acetyl-CoA. Pyruvate + CoA + NAD+ <=> Acetyl-CoA + CO2 + NADH + H+ (R00209, EC 1.2.1.104). Catalysed by pyruvate dehydrogenase E1 component: aceE (GFS60_02567); dihydrolipoyl dehydrogenase: lpd; pyruvate dehydrogenase E2 component (dihydrolipoyllysine-residue acetyltransferase): pdhC (GFS60_03584).
  Pyruvate <=> Acetyl-CoA. 2 Reduced ferredoxin + Acetyl-CoA + CO2 + 2 H+ <=> 2 Oxidized ferredoxin + Pyruvate + CoA (R01196, EC 1.2.7.11). Catalysed by 2-oxoglutarate/2-oxoacid ferredoxin oxidoreductase subunit alpha: korA (GFS60_03946); 2-oxoglutarate/2-oxoacid ferredoxin oxidoreductase subunit beta: korB (GFS60_03947).
  Oxaloacetate <=> Phosphoenolpyruvate. GTP + Oxaloacetate <=> GDP + Phosphoenolpyruvate + CO2 (R00431, EC 4.1.1.32). Catalysed by phosphoenolpyruvate carboxykinase (GTP): pckG (GFS60_04291), pckG (GFS60_07730).
  Oxaloacetate <=> Phosphoenolpyruvate. ITP + Oxaloacetate <=> IDP + Phosphoenolpyruvate + CO2 (R00726, EC 4.1.1.32). Catalysed by phosphoenolpyruvate carboxykinase (GTP): pckG.
  Sinapyl alcohol <=> Syringyl lignin (R03919, EC 1.11.1.21). Catalysed by catalase-peroxidase: katG (GFS60_00096), katG (GFS60_00937), katG (GFS60_04840).
  Coniferyl alcohol <=> Guaiacyl lignin (R02596, EC 1.11.1.21). Catalysed by catalase-peroxidase: katG.
  4-Coumaryl alcohol <=> p-Hydroxyphenyl lignin (R04007, EC 1.11.1.21). Catalysed by catalase-peroxidase: katG.
  all-trans-Neurosporene <=> beta-Zeacarotene (R04801, EC 5.5.1.19). Catalysed by lycopene beta-cyclase: crtL.
  Dimethylallyl diphosphate <=> tRNA containing 6-isopentenyladenosine. Dimethylallyl diphosphate + tRNA adenine <=> Diphosphate + tRNA containing 6-isopentenyladenosine (R01122, EC 2.5.1.75). Catalysed by tRNA dimethylallyltransferase: miaA (GFS60_05869).
  Diacetyl <=> (S)-Acetoin. Diacetyl + NADH + H+ <=> (S)-Acetoin + NAD+ (R09078, EC 1.1.1.304). Catalysed by meso-butanediol dehydrogenase / (S,S)-butanediol dehydrogenase / diacetyl reductase: budC (GFS60_03652).
  L-Valine <=> 3-Methyl-2-oxobutanoic acid. L-Valine + Pyruvate <=> 3-Methyl-2-oxobutanoic acid + L-Alanine (R01215, EC 2.6.1.66). Catalysed by alanine-synthesizing transaminase: aspC (GFS60_04691).
  2-Oxoglutarate <=> Succinyl-CoA. 2 Reduced ferredoxin + Succinyl-CoA + CO2 + 2 H+ <=> 2 Oxidized ferredoxin + 2-Oxoglutarate + CoA (R01197, EC 1.2.7.11, 1.2.7.3). Catalysed by 2-oxoglutarate/2-oxoacid ferredoxin oxidoreductase subunit alpha: korA; 2-oxoglutarate/2-oxoacid ferredoxin oxidoreductase subunit beta: korB.
  2-Oxoglutarate <=> Succinyl-CoA. 2-Oxoglutarate + CoA + NAD+ <=> Succinyl-CoA + CO2 + NADH + H+ (R08549, EC 1.2.1.105). Catalysed by dihydrolipoyl dehydrogenase: lpd; multifunctional 2-oxoglutarate metabolism enzyme: sucA (GFS60_05223).
  L-Glutamate <=> 2-Oxoglutarate. 2 L-Glutamate + NADP+ <=> L-Glutamine + 2-Oxoglutarate + NADPH + H+ (R00114, EC 1.4.1.13). Catalysed by glutamate synthase (NADPH) small chain: gltD (GFS60_02761).
  L-Glutamate <=> L-Glutamyl 5-phosphate. ATP + L-Glutamate <=> ADP + L-Glutamyl 5-phosphate (R00239, EC 2.7.2.11). Catalysed by glutamate 5-kinase: proB (GFS60_02437).
  L-Glutamate <=> N-Acetyl-L-glutamate. Acetyl-CoA + L-Glutamate <=> CoA + N-Acetyl-L-glutamate (R00259, EC 2.3.1.1). Catalysed by N-acetylglutamate synthase: GFS60_01572.
  N-Acetyl-L-glutamate <=> N-Acetyl-L-glutamate 5-phosphate. ATP + N-Acetyl-L-glutamate <=> ADP + N-Acetyl-L-glutamate 5-phosphate (R02649, EC 2.7.2.8). Catalysed by acetylglutamate kinase: argB (GFS60_02814).
  L-Glutamate + L-Aspartate 4-semialdehyde <=> 2-Oxoglutarate + L-2,4-Diaminobutanoate (R06977, EC 2.6.1.76). Catalysed by diaminobutyrate-2-oxoglutarate transaminase: ectB (GFS60_02441), GFS60_06380.
  Coproporphyrinogen III <=> Coproporphyrin III. Coproporphyrinogen III + 3 Oxygen <=> Coproporphyrin III + 3 Hydrogen peroxide (R04178, EC 1.3.3.15). Catalysed by protoporphyrinogen/coproporphyrinogen III oxidase: hemY.
  Protoporphyrin <=> Magnesium protoporphyrin. ATP + Protoporphyrin + Magnesium cation + H2O <=> ADP + Orthophosphate + Magnesium protoporphyrin + 2 H+ (R03877, EC 6.6.1.1). Catalysed by magnesium chelatase subunit D: cblI (GFS60_05793); magnesium chelatase subunit I: chlI (GFS60_04813).
  Heme <=> Heme O. Heme + H2O + trans,trans-Farnesyl diphosphate <=> Heme O + Diphosphate (R07411, EC 2.5.1.141). Catalysed by heme o synthase: ctaB (GFS60_03306).
  Heme <=> Biliverdin. Heme + 6 Reduced ferredoxin + 3 Oxygen + 6 H+ <=> Biliverdin + Fe2+ + CO + 6 Oxidized ferredoxin + 3 H2O (R11579, EC 1.14.15.20). Catalysed by heme oxygenase (biliverdin-producing, ferredoxin): hmuO (GFS60_02883).
  3-Phospho-D-glycerate <=> 3-Phospho-D-glyceroyl phosphate. ATP + 3-Phospho-D-glycerate <=> ADP + 3-Phospho-D-glyceroyl phosphate (R01512, EC 2.7.2.3). Catalysed by phosphoglycerate kinase: pgk (GFS60_03315).
  O-Phospho-L-serine <=> 3-Phosphonooxypyruvate. O-Phospho-L-serine + 2-Oxoglutarate <=> 3-Phosphonooxypyruvate + L-Glutamate (R04173, EC 2.6.1.52). Catalysed by phosphoserine aminotransferase: serC (GFS60_01429).
  L-Homocysteine <=> L-Methionine. 5-Methyltetrahydrofolate + L-Homocysteine <=> Tetrahydrofolate + L-Methionine (R00946, EC 2.1.1.13). Catalysed by 5-methyltetrahydrofolate--homocysteine methyltransferase: metH (GFS60_02900).
  2-(2'-Methylthio)ethylmalic acid <=> 3-(2'-Methylthio)ethylmalic acid (R08620, EC 4.2.1.170). Catalysed by 3-isopropylmalate/(R)-2-methylmalate dehydratase large subunit: leuC.
  2-Oxo-5-methylthiopentanoic acid <=> Homomethionine. 2-Oxo-5-methylthiopentanoic acid + L-Amino acid <=> Homomethionine + 2-Oxo acid (R08622, EC 2.6.1.-). Catalysed by branched-chain amino acid aminotransferase: ilvE.
  L-Homocysteine <=> L-Methionine. 5-Methyltetrahydropteroyltri-L-glutamate + L-Homocysteine <=> Tetrahydropteroyltri-L-glutamate + L-Methionine (R04405, EC 2.1.1.14). Catalysed by 5-methyltetrahydropteroyltriglutamate--homocysteine methyltransferase: metE (GFS60_01630).
  2-Phospho-D-glycerate <=> Phosphoenolpyruvate. 2-Phospho-D-glycerate <=> Phosphoenolpyruvate + H2O (R00658, EC 4.2.1.11). Catalysed by enolase 1/2/3: eno (GFS60_05009).
  2-Phospho-D-glycerate <=> 3-Phospho-D-glycerate (R01518, EC 5.4.2.11). Catalysed by 2,3-bisphosphoglycerate-dependent phosphoglycerate mutase: gpmA (GFS60_01677).
  Ammonia <=> L-Glutamine. L-Glutamine + H2O <=> L-Glutamate + Ammonia (R00256, EC 3.5.1.2, 6.3.5.5). Catalysed by glutaminase: glsA (GFS60_05938); carbamoyl-phosphate synthase large subunit: carB; carbamoyl-phosphate synthase small subunit: carA; phosphoribosylformylglycinamidine synthase subunit PurQ / glutaminase: purQ (GFS60_01226).
  L-Proline <=> (S)-1-Pyrroline-5-carboxylate. L-Proline + NAD+ <=> (S)-1-Pyrroline-5-carboxylate + NADH + H+ (R01248, EC 1.5.1.2). Catalysed by pyrroline-5-carboxylate reductase: proC (GFS60_01686).
  L-Proline <=> (S)-1-Pyrroline-5-carboxylate. L-Proline + NADP+ <=> (S)-1-Pyrroline-5-carboxylate + NADPH + H+ (R01251, EC 1.5.1.2). Catalysed by pyrroline-5-carboxylate reductase: proC.
  Links D-Glyceraldehyde and D-Glycerate. D-Glyceraldehyde + NAD+ + H2O <=> D-Glycerate + NADH + H+ (R01752, EC 1.2.1.3). Catalysed by aldehyde dehydrogenase (NAD+): GFS60_04093, GFS60_06545.
  Phosphatidylserine <=> Phosphatidylethanolamine. Phosphatidylserine <=> Phosphatidylethanolamine + CO2 (R02055, EC 4.1.1.65). Catalysed by phosphatidylserine decarboxylase: psd (GFS60_01592).
  ADP <=> ATP. ATP + NDP <=> ADP + Nucleoside triphosphate (R00331, EC 2.7.4.6). Catalysed by nucleoside-diphosphate kinase: ndk (GFS60_02432).
  L-Ornithine <=> L-Glutamate 5-semialdehyde. L-Ornithine + 2-Oxoglutarate <=> L-Glutamate 5-semialdehyde + L-Glutamate (R00667, EC 2.6.1.13). Catalysed by ornithine--oxo-acid transaminase: rocD (GFS60_05380).
  L-Glutamate 5-semialdehyde <=> L-Glutamyl 5-phosphate. L-Glutamate 5-semialdehyde + Orthophosphate + NADP+ <=> L-Glutamyl 5-phosphate + NADPH + H+ (R03313, EC 1.2.1.41). Catalysed by glutamate-5-semialdehyde dehydrogenase: proA (GFS60_02447).
  N-Acetyl-L-glutamate 5-semialdehyde <=> N-Acetyl-L-glutamate 5-phosphate. N-Acetyl-L-glutamate 5-semialdehyde + Orthophosphate + NADP+ <=> N-Acetyl-L-glutamate 5-phosphate + NADPH + H+ (R03443, EC 1.2.1.38). Catalysed by N-acetyl-gamma-glutamyl-phosphate reductase: argC (GFS60_02812).
  sn-Glycerol 3-phosphate <=> Glycerone phosphate. sn-Glycerol 3-phosphate + NAD+ <=> Glycerone phosphate + NADH + H+ (R00842, EC 1.1.1.94). Catalysed by glycerol-3-phosphate dehydrogenase (NAD(P)+): gpsA (GFS60_03941), gpsA (GFS60_05716).
  sn-Glycerol 3-phosphate <=> Glycerone phosphate. sn-Glycerol 3-phosphate + NADP+ <=> Glycerone phosphate + NADPH + H+ (R00844, EC 1.1.1.94). Catalysed by glycerol-3-phosphate dehydrogenase (NAD(P)+): gpsA.
  sn-Glycerol 3-phosphate <=> Glycerone phosphate. sn-Glycerol 3-phosphate + FAD <=> Glycerone phosphate + FADH2 (R00848, EC 1.1.5.3). Catalysed by glycerol-3-phosphate dehydrogenase: glpD (GFS60_05475), glpD (GFS60_05856).
  sn-Glycerol 3-phosphate <=> 1-Acyl-sn-glycerol 3-phosphate. sn-Glycerol 3-phosphate + Acyl-CoA <=> 1-Acyl-sn-glycerol 3-phosphate + CoA (R00851, EC 2.3.1.15). Catalysed by glycerol-3-phosphate O-acyltransferase: plsB (GFS60_04900).
  D-Fructose 6-phosphate <=> D-Fructose 1,6-bisphosphate. ATP + D-Fructose 6-phosphate <=> ADP + D-Fructose 1,6-bisphosphate (R00756, EC 2.7.1.11). Catalysed by ATP-dependent phosphofructokinase / diphosphate-dependent phosphofructokinase: pfkA (GFS60_05687).
  D-Fructose 1,6-bisphosphate <=> Glycerone phosphate + D-Glyceraldehyde 3-phosphate (R01068, EC 4.1.2.13). Catalysed by fructose-bisphosphate aldolase, class II: fba (GFS60_04763).
  D-Glyceraldehyde 3-phosphate <=> Glycerone phosphate (R01015, EC 5.3.1.1). Catalysed by triosephosphate isomerase (TIM): tpiA (GFS60_03314).
  D-Glyceraldehyde 3-phosphate <=> 3-Phospho-D-glyceroyl phosphate. D-Glyceraldehyde 3-phosphate + Orthophosphate + NAD+ <=> 3-Phospho-D-glyceroyl phosphate + NADH + H+ (R01061, EC 1.2.1.12). Catalysed by glyceraldehyde 3-phosphate dehydrogenase (phosphorylating): gap (GFS60_03316), gap (GFS60_03495).
  D-Ribose 5-phosphate <=> 5-Phospho-alpha-D-ribose 1-diphosphate. ATP + D-Ribose 5-phosphate <=> AMP + 5-Phospho-alpha-D-ribose 1-diphosphate (R01049, EC 2.7.6.1). Catalysed by ribose-phosphate pyrophosphokinase: glmU (GFS60_04996), prs (GFS60_06543).
  D-Ribose 5-phosphate <=> D-Ribulose 5-phosphate (R01056, EC 5.3.1.6). Catalysed by ribose 5-phosphate isomerase B: rpiB (GFS60_02389).
  D-Glyceraldehyde 3-phosphate + Sedoheptulose 7-phosphate <=> D-Erythrose 4-phosphate + D-Fructose 6-phosphate. Sedoheptulose 7-phosphate + D-Glyceraldehyde 3-phosphate <=> D-Erythrose 4-phosphate + D-Fructose 6-phosphate (R08575, EC 2.2.1.2). Catalysed by transaldolase: tal (GFS60_03308), tal (GFS60_06558).
  D-Fructose 6-phosphate <=> D-Fructose 1,6-bisphosphate. D-Fructose 1,6-bisphosphate + H2O <=> D-Fructose 6-phosphate + Orthophosphate (R00762, EC 3.1.3.11). Catalysed by fructose-1,6-bisphosphatase II: glpX (GFS60_05050), glpX (GFS60_06554).
  D-Fructose 6-phosphate <=> D-Fructose 1,6-bisphosphate. Diphosphate + D-Fructose 6-phosphate <=> Orthophosphate + D-Fructose 1,6-bisphosphate (R00764, EC 2.7.1.90). Catalysed by ATP-dependent phosphofructokinase / diphosphate-dependent phosphofructokinase: pfkA.
  2-Oxoadipate <=> Glutaryl-CoA. 2-Oxoadipate + CoA + NAD+ <=> Glutaryl-CoA + CO2 + NADH + H+ (R01933, EC 1.2.1.-). Catalysed by dihydrolipoyl dehydrogenase: lpd.
  Glutaryl-CoA <=> Crotonoyl-CoA. Glutaryl-CoA + Electron-transferring flavoprotein <=> Crotonoyl-CoA + Reduced electron-transferring flavoprotein + CO2 (R02488, EC 1.3.8.6). Catalysed by glutaryl-CoA dehydrogenase: gcdH (GFS60_04031).
  Indole <=> L-Tryptophan. L-Serine + Indole <=> L-Tryptophan + H2O (R00674, EC 4.2.1.20). Catalysed by tryptophan synthase alpha chain: trpA.
  Urea-1-carboxylate <=> CO2. Urea-1-carboxylate + H2O <=> 2 CO2 + 2 Ammonia (R00005, EC 3.5.1.54). Catalysed by allophanate hydrolase: atzF (GFS60_01616).
  L-Arginine <=> L-Citrulline. L-Arginine + H2O <=> L-Citrulline + Ammonia (R00552, EC 3.5.3.6). Catalysed by arginine deiminase: arcA (GFS60_04906).
  L-Arginine <=> Agmatine. L-Arginine <=> Agmatine + CO2 (R00566, EC 4.1.1.19). Catalysed by arginine decarboxylase: GFS60_04471.
  Agmatine <=> N-Carbamoylputrescine. Agmatine + H2O <=> N-Carbamoylputrescine + Ammonia (R01416, EC 3.5.3.12). Catalysed by agmatine deiminase: aguA (GFS60_04842).
  Isocitrate <=> Oxalosuccinate. Isocitrate + NADP+ <=> Oxalosuccinate + NADPH + H+ (R01899, EC 1.1.1.42). Catalysed by isocitrate dehydrogenase: icd (GFS60_01452), icd (GFS60_05446).
  Oxalosuccinate <=> 2-Oxoglutarate. Oxalosuccinate <=> 2-Oxoglutarate + CO2 (R00268, EC 1.1.1.42). Catalysed by isocitrate dehydrogenase: icd.
  (S)-Malate <=> Fumarate. (S)-Malate <=> Fumarate + H2O (R01082, EC 4.2.1.2). Catalysed by fumarate hydratase, class I: fumB (GFS60_05129).
  D-Glucose 1-phosphate <=> alpha-D-Glucose 6-phosphate (R00959, EC 5.4.2.2). Catalysed by phosphoglucomutase: pgm (GFS60_05621).
  alpha-D-Glucose 6-phosphate <=> beta-D-Glucose 6-phosphate (R02739, EC 5.3.1.9). Catalysed by glucose-6-phosphate isomerase: pgi (GFS60_00211), pgi (GFS60_04793).
  beta-D-Glucose 6-phosphate <=> D-Glucono-1,5-lactone 6-phosphate. beta-D-Glucose 6-phosphate + NADP+ <=> D-Glucono-1,5-lactone 6-phosphate + NADPH + H+ (R02736, EC 1.1.1.363, 1.1.1.49). Catalysed by glucose-6-phosphate 1-dehydrogenase: zwf (GFS60_03309), zwf (GFS60_03966), zwf (GFS60_04892), zwf4 (GFS60_06075).
  D-Glucono-1,5-lactone 6-phosphate <=> 6-Phospho-D-gluconate. D-Glucono-1,5-lactone 6-phosphate + H2O <=> 6-Phospho-D-gluconate (R02035, EC 3.1.1.31). Catalysed by 6-phosphogluconolactonase: pgl (GFS60_03311), pgl (GFS60_06541).
  6-Phospho-D-gluconate <=> D-Ribulose 5-phosphate. 6-Phospho-D-gluconate + NADP+ <=> D-Ribulose 5-phosphate + CO2 + NADPH + H+ (R01528, EC 1.1.1.44). Catalysed by 6-phosphogluconate dehydrogenase: gnd1 (GFS60_00003), gnd (GFS60_00209), gnd3 (GFS60_03201), gnd4 (GFS60_06074), gnd (GFS60_06553).
  6-Phospho-D-gluconate <=> D-Ribulose 5-phosphate. 6-Phospho-D-gluconate + NAD+ <=> D-Ribulose 5-phosphate + CO2 + NADH + H+ (R10221, EC 1.1.1.343). Catalysed by 6-phosphogluconate dehydrogenase: gnd1, gnd, gnd3, gnd4.
  beta-D-Glucose 6-phosphate <=> D-Glucono-1,5-lactone 6-phosphate. beta-D-Glucose 6-phosphate + NAD+ <=> D-Glucono-1,5-lactone 6-phosphate + NADH + H+ (R10907, EC 1.1.1.363). Catalysed by glucose-6-phosphate 1-dehydrogenase: zwf, zwf4.
  alpha-D-Glucose 6-phosphate <=> beta-D-Fructose 6-phosphate (R02740, EC 5.3.1.9). Catalysed by glucose-6-phosphate isomerase: pgi.
  alpha-D-Glucose 6-phosphate <=> D-Fructose 6-phosphate (R13199, EC 5.3.1.9). Catalysed by glucose-6-phosphate isomerase: pgi.
  D-Glucose 1-phosphate <=> D-Glucose 6-phosphate (R08639, EC 5.4.2.2). Catalysed by phosphoglucomutase: pgm.
  D-Gluconic acid <=> 6-Phospho-D-gluconate. ATP + D-Gluconic acid <=> ADP + 6-Phospho-D-gluconate (R01737, EC 2.7.1.12). Catalysed by gluconokinase: gntK (GFS60_03973).
  D-Glucose 6-phosphate <=> D-Fructose 6-phosphate (R00771, EC 5.3.1.9). Catalysed by glucose-6-phosphate isomerase: pgi.
  D-Glucose 6-phosphate <=> 1D-myo-Inositol 3-phosphate (R07324, EC 5.5.1.4). Catalysed by myo-inositol-1-phosphate synthase: ino1 (GFS60_03473).
  myo-Inositol <=> 2,4,6/3,5-Pentahydroxycyclohexanone. myo-Inositol + NAD+ <=> 2,4,6/3,5-Pentahydroxycyclohexanone + NADH + H+ (R01183, EC 1.1.1.18). Catalysed by myo-inositol 2-dehydrogenase / D-chiro-inositol 1-dehydrogenase: iolG (GFS60_02400).
  Starch <=> D-Glucose 1-phosphate. Starch + Orthophosphate <=> Amylose + D-Glucose 1-phosphate (R02111, EC 2.4.1.1). Catalysed by glycogen phosphorylase: glgP (GFS60_02326); 4-alpha-glucanotransferase: malQ (GFS60_01232).
  Starch <=> Maltose + Dextrin. Starch <=> Dextrin + Maltose (R02112, EC 3.2.1.1). Catalysed by maltose alpha-D-glucosyltransferase / alpha-amylase: treS (GFS60_05251).
  Maltodextrin <=> Maltose. Maltodextrin + H2O <=> Maltose (R11262, EC 3.2.1.1). Catalysed by maltose alpha-D-glucosyltransferase / alpha-amylase: treS.
  L-Homoserine <=> O-Succinyl-L-homoserine. Succinyl-CoA + L-Homoserine <=> CoA + O-Succinyl-L-homoserine (R01777, EC 2.3.1.46). Catalysed by homoserine O-acetyltransferase/O-succinyltransferase: metX (GFS60_05443).
  O-Succinyl-L-homoserine <=> Succinate + L-Cystathionine. O-Succinyl-L-homoserine + L-Cysteine <=> L-Cystathionine + Succinate (R03260, EC 2.5.1.48). Catalysed by cystathionine gamma-synthase: cth (GFS60_05029).
  Succinate <=> Succinyl-CoA. ATP + Succinate + CoA <=> ADP + Orthophosphate + Succinyl-CoA (R00405, EC 6.2.1.5). Catalysed by succinyl-CoA synthetase alpha subunit: sucD (GFS60_04802); succinyl-CoA synthetase beta subunit: sucC (GFS60_04801).
  Succinate <=> Fumarate. Quinone + Succinate <=> Hydroquinone + Fumarate (R02164, EC 1.3.5.1). Catalysed by succinate dehydrogenase flavoprotein subunit: sdhA (GFS60_02720), sdhA (GFS60_05455); succinate dehydrogenase iron-sulfur subunit: sdhB (GFS60_02721), sdhB (GFS60_05454).
  Penicillin <=> Penicilloic acid. Penicillin + H2O <=> Penicilloic acid (R06363, EC 3.5.2.6). Catalysed by beta-lactamase class A: bla (GFS60_02936).
  Fe-coproporphyrin III <=> Coproporphyrin III. Fe-coproporphyrin III + 2 H+ <=> Coproporphyrin III + Fe2+ (R11329, EC 4.99.1.9). Catalysed by protoporphyrin/coproporphyrin ferrochelatase: hemH.
  IMP <=> 1-(5'-Phosphoribosyl)-5-formamido-4-imidazolecarboxamide. IMP + H2O <=> 1-(5'-Phosphoribosyl)-5-formamido-4-imidazolecarboxamide (R01127, EC 3.5.4.10). Catalysed by phosphoribosylaminoimidazolecarboxamide formyltransferase / IMP cyclohydrolase: purH (GFS60_04807).
  Xanthosine 5'-phosphate <=> Xanthosine. Xanthosine 5'-phosphate + H2O <=> Xanthosine + Orthophosphate (R02719, EC 3.1.3.5). Catalysed by 5'/3'-nucleotidase: surE (GFS60_03461).
  Sulfate <=> Adenylyl sulfate. ATP + Sulfate <=> Diphosphate + Adenylyl sulfate (R00529, EC 2.7.7.4). Catalysed by bifunctional enzyme CysN/CysC: cysN (GFS60_02264), cysN (GFS60_02481); sulfate adenylyltransferase subunit 1: cysN (GFS60_02486); sulfate adenylyltransferase subunit 2: cysD (GFS60_02263), cysD (GFS60_02482), cysD (GFS60_02487).
  L-Asparagine <=> L-Aspartate. ATP + L-Aspartate + L-Glutamine + H2O <=> AMP + Diphosphate + L-Asparagine + L-Glutamate (R00578, EC 6.3.5.4). Catalysed by asparagine synthase (glutamine-hydrolysing): asnB (GFS60_02626).
  Ethanol <=> Acetaldehyde. Ethanol + NAD+ <=> Acetaldehyde + NADH + H+ (R00754, EC 1.1.1.1). Catalysed by S-(hydroxymethyl)glutathione dehydrogenase / alcohol dehydrogenase: GFS60_04432.
  5-Phosphoribosylamine <=> 5-Phospho-alpha-D-ribose 1-diphosphate. 5-Phosphoribosylamine + Diphosphate + L-Glutamate <=> L-Glutamine + 5-Phospho-alpha-D-ribose 1-diphosphate + H2O (R01072, EC 2.4.2.14). Catalysed by amidophosphoribosyltransferase: purF (GFS60_01242).
  L-Leucine <=> 4-Methyl-2-oxopentanoate. L-Leucine + 2-Oxoglutarate <=> 4-Methyl-2-oxopentanoate + L-Glutamate (R01090, EC 2.6.1.42). Catalysed by branched-chain amino acid aminotransferase: ilvE.
  Butanoyl-CoA <=> Crotonoyl-CoA. Butanoyl-CoA + FAD <=> FADH2 + Crotonoyl-CoA (R01175, EC 1.3.3.6). Catalysed by acyl-CoA oxidase: acx.
  beta-D-Glucose <=> beta-D-Glucose 6-phosphate. Polyphosphate + beta-D-Glucose <=> Polyphosphate + beta-D-Glucose 6-phosphate (R02187, EC 2.7.1.63). Catalysed by polyphosphate glucokinase: ppgK (GFS60_05921).
  (S)-3-Hydroxybutanoyl-CoA <=> Acetoacetyl-CoA. (S)-3-Hydroxybutanoyl-CoA + NAD+ <=> Acetoacetyl-CoA + NADH + H+ (R01975, EC 1.1.1.35). Catalysed by 3-hydroxyacyl-CoA dehydrogenase / enoyl-CoA hydratase / 3-hydroxybutyryl-CoA epimerase: fadB (GFS60_00601), fadB (GFS60_07227).
  alpha-D-Glucose <=> alpha-D-Glucose 6-phosphate. Polyphosphate + alpha-D-Glucose <=> Polyphosphate + alpha-D-Glucose 6-phosphate (R02189, EC 2.7.1.63). Catalysed by polyphosphate glucokinase: ppgK.
  N-Acetylornithine <=> N-Acetyl-L-glutamate 5-semialdehyde. N-Acetylornithine + 2-Oxoglutarate <=> N-Acetyl-L-glutamate 5-semialdehyde + L-Glutamate (R02283, EC 2.6.1.11). Catalysed by acetylornithine/N-succinyldiaminopimelate aminotransferase: argD (GFS60_02815).
  Long-chain acyl-CoA <=> Long-chain alcohol. Long-chain acyl-CoA + 2 NADPH + 2 H+ <=> Long-chain alcohol + 2 NADP+ + CoA (R10104, EC 1.2.1.84). Catalysed by alcohol-forming fatty acyl-CoA reductase: acrA (GFS60_05429).
  (R,R)-Butane-2,3-diol <=> (R)-Acetoin. (R,R)-Butane-2,3-diol + NAD+ <=> (R)-Acetoin + NADH + H+ (R02946, EC 1.1.1.4). Catalysed by meso-butanediol dehydrogenase / (S,S)-butanediol dehydrogenase / diacetyl reductase: budC.
  (S)-3-Hydroxybutanoyl-CoA <=> Crotonoyl-CoA. (S)-3-Hydroxybutanoyl-CoA <=> Crotonoyl-CoA + H2O (R03026, EC 4.2.1.150, 4.2.1.17). Catalysed by enoyl-CoA hydratase: paaF (GFS60_00198), paaF (GFS60_02248); short-chain-enoyl-CoA hydratase: GFS60_03025; 3-hydroxyacyl-CoA dehydrogenase / enoyl-CoA hydratase / 3-hydroxybutyryl-CoA epimerase: fadB.
  Links (S)-2-Methylbutanoyl-CoA and CoA. (S)-2-Methylbutanoyl-CoA + Enzyme N6-(dihydrolipoyl)lysine <=> CoA + [Dihydrolipoyllysine-residue (2-methylpropanoyl)transferase] S-(2-methylbutanoyl)dihydrolipoyllysine (R03174, EC 2.3.1.168). Catalysed by 2-oxoisovalerate dehydrogenase E2 component (dihydrolipoyl transacylase): pdhC (GFS60_02222), pdhC (GFS60_03505).
  (S,S)-Butane-2,3-diol <=> (S)-Acetoin. (S,S)-Butane-2,3-diol + NAD+ <=> (S)-Acetoin + NADH + H+ (R03707, EC 1.1.1.76). Catalysed by meso-butanediol dehydrogenase / (S,S)-butanediol dehydrogenase / diacetyl reductase: budC.
  5'-Phosphoribosylglycinamide <=> 5'-Phosphoribosyl-N-formylglycinamide. 10-Formyltetrahydrofolate + 5'-Phosphoribosylglycinamide <=> Tetrahydrofolate + 5'-Phosphoribosyl-N-formylglycinamide (R04325, EC 2.1.2.2). Catalysed by phosphoribosylglycinamide formyltransferase 1: purN (GFS60_04806).
  5'-Phosphoribosyl-N-formylglycinamide <=> 2-(Formamido)-N1-(5'-phosphoribosyl)acetamidine. ATP + 5'-Phosphoribosyl-N-formylglycinamide + L-Glutamine + H2O <=> ADP + Orthophosphate + 2-(Formamido)-N1-(5'-phosphoribosyl)acetamidine + L-Glutamate (R04463, EC 6.3.5.3). Catalysed by phosphoribosylformylglycinamidine synthase subunit PurS: purS (GFS60_01225); phosphoribosylformylglycinamidine synthase subunit PurQ / glutaminase: purQ; phosphoribosylformylglycinamidine synthase subunit PurL: purL (GFS60_01237).
  2-(Formamido)-N1-(5'-phosphoribosyl)acetamidine <=> Aminoimidazole ribotide. ATP + 2-(Formamido)-N1-(5'-phosphoribosyl)acetamidine <=> ADP + Orthophosphate + Aminoimidazole ribotide (R04208, EC 6.3.3.1). Catalysed by phosphoribosylformylglycinamidine cyclo-ligase: purM (GFS60_01243).
  Aminoimidazole ribotide <=> 5-Carboxyamino-1-(5-phospho-D-ribosyl)imidazole. ATP + Aminoimidazole ribotide + HCO3- <=> ADP + Orthophosphate + 5-Carboxyamino-1-(5-phospho-D-ribosyl)imidazole (R07404, EC 6.3.4.18). Catalysed by 5-(carboxyamino)imidazole ribonucleotide synthase: purK (GFS60_05509).
  1-(5-Phospho-D-ribosyl)-5-amino-4-imidazolecarboxylate <=> 1-(5'-Phosphoribosyl)-5-amino-4-(N-succinocarboxamide)-imidazole. ATP + 1-(5-Phospho-D-ribosyl)-5-amino-4-imidazolecarboxylate + L-Aspartate <=> ADP + Orthophosphate + 1-(5'-Phosphoribosyl)-5-amino-4-(N-succinocarboxamide)-imidazole (R04591, EC 6.3.2.6). Catalysed by phosphoribosylaminoimidazole-succinocarboxamide synthase: purC (GFS60_01212).
  1-(5'-Phosphoribosyl)-5-amino-4-(N-succinocarboxamide)-imidazole <=> 1-(5'-Phosphoribosyl)-5-amino-4-imidazolecarboxamide. 1-(5'-Phosphoribosyl)-5-amino-4-(N-succinocarboxamide)-imidazole <=> Fumarate + 1-(5'-Phosphoribosyl)-5-amino-4-imidazolecarboxamide (R04559, EC 4.3.2.2). Catalysed by adenylosuccinate lyase: purB (GFS60_01205).
  1-(5'-Phosphoribosyl)-5-amino-4-imidazolecarboxamide <=> 1-(5'-Phosphoribosyl)-5-formamido-4-imidazolecarboxamide. 10-Formyltetrahydrofolate + 1-(5'-Phosphoribosyl)-5-amino-4-imidazolecarboxamide <=> Tetrahydrofolate + 1-(5'-Phosphoribosyl)-5-formamido-4-imidazolecarboxamide (R04560, EC 2.1.2.3). Catalysed by phosphoribosylaminoimidazolecarboxamide formyltransferase / IMP cyclohydrolase: purH.
  (2S,3S)-3-Hydroxy-2-methylbutanoyl-CoA <=> 2-Methylacetoacetyl-CoA. (2S,3S)-3-Hydroxy-2-methylbutanoyl-CoA + NAD+ <=> 2-Methylacetoacetyl-CoA + NADH + H+ (R04203, EC 1.1.1.35). Catalysed by 3-hydroxyacyl-CoA dehydrogenase / enoyl-CoA hydratase / 3-hydroxybutyryl-CoA epimerase: fadB.
  (2S,3S)-3-Hydroxy-2-methylbutanoyl-CoA <=> 2-Methylbut-2-enoyl-CoA. (2S,3S)-3-Hydroxy-2-methylbutanoyl-CoA <=> 2-Methylbut-2-enoyl-CoA + H2O (R04204, EC 4.2.1.17). Catalysed by enoyl-CoA hydratase: paaF; 3-hydroxyacyl-CoA dehydrogenase / enoyl-CoA hydratase / 3-hydroxybutyryl-CoA epimerase: fadB.
  meso-2,3-Butanediol <=> (R)-Acetoin. meso-2,3-Butanediol + NAD+ <=> (R)-Acetoin + NADH + H+ (R10505, EC 1.1.1.-). Catalysed by meso-butanediol dehydrogenase / (S,S)-butanediol dehydrogenase / diacetyl reductase: budC.
  Links Long-chain (3R)-3-hydroxyacyl-[acyl-carrier protein] and Long-chain trans-2-enoyl-[acyl-carrier protein]. Long-chain (3R)-3-hydroxyacyl-[acyl-carrier protein] <=> Long-chain trans-2-enoyl-[acyl-carrier protein] + H2O (R13260, EC 4.2.1.-). Catalysed by meromycolic acid (3R)-3-hydroxyacyl-[acyl-carrier protein] dehydratase HadB: hadB.
  Links Very-long-chain (3R)-3-hydroxyacyl-[acyl-carrier protein] and Very-long-chain 3-oxoacyl-[acyl-carrier protein]. Very-long-chain (3R)-3-hydroxyacyl-[acyl-carrier protein] + NADP+ <=> Very-long-chain 3-oxoacyl-[acyl-carrier protein] + NADPH + H+ (R13263, EC 1.1.1.-). Catalysed by meromycolic acid 3-oxoacyl-[acyl-carrier protein] reductase: fabG.
  Links Very-long-chain (3R)-3-hydroxyacyl-[acyl-carrier protein] and Very-long-chain trans-2-enoyl-[acyl-carrier protein]. Very-long-chain (3R)-3-hydroxyacyl-[acyl-carrier protein] <=> Very-long-chain trans-2-enoyl-[acyl-carrier protein] + H2O (R13264, EC 4.2.1.-). Catalysed by meromycolic acid (3R)-3-hydroxyacyl-[acyl-carrier protein] dehydratase HadB: hadB.
  Links Very-long-chain acyl-[acyl-carrier protein] and Very-long-chain trans-2-enoyl-[acyl-carrier protein]. Very-long-chain acyl-[acyl-carrier protein] + NAD+ <=> Very-long-chain trans-2-enoyl-[acyl-carrier protein] + NADH + H+ (R13265, EC 1.3.1.118). Catalysed by meromycolic acid enoyl-[acyl-carrier protein] reductase: fabI.
  UDP-glucose <=> D-Glucose 1-phosphate. UTP + D-Glucose 1-phosphate <=> Diphosphate + UDP-glucose (R00289, EC 2.7.7.9). Catalysed by UTP--glucose-1-phosphate uridylyltransferase: galU (GFS60_04882).
  D-Fructose <=> D-Fructose 6-phosphate. ATP + D-Fructose <=> ADP + D-Fructose 6-phosphate (R00760, EC 2.7.1.4). Catalysed by fructokinase: pfkB (GFS60_03715).
  Sucrose <=> D-Fructose. Sucrose + H2O <=> D-Fructose + D-Glucose (R00801, EC 3.2.1.20). Catalysed by alpha-glucosidase: GFS60_03236.
  alpha,alpha'-Trehalose 6-phosphate <=> alpha,alpha-Trehalose. alpha,alpha'-Trehalose 6-phosphate + H2O <=> alpha,alpha-Trehalose + Orthophosphate (R02778, EC 3.1.3.12). Catalysed by trehalose 6-phosphate phosphatase: otsB (GFS60_06500).
  (S)-3-Methyl-2-oxopentanoic acid + Enzyme N6-(lipoyl)lysine <=> [Dihydrolipoyllysine-residue (2-methylpropanoyl)transferase] S-(2-methylbutanoyl)dihydrolipoyllysine + CO2 (R04225, EC 1.2.4.4). Catalysed by 2-oxoisovalerate dehydrogenase E1 component subunit alpha: pdhA (GFS60_02224), pdhA (GFS60_03507); 2-oxoisovalerate dehydrogenase E1 component subunit beta: pdhB (GFS60_02223), pdhB (GFS60_03506).
  Enzyme N6-(dihydrolipoyl)lysine + NAD+ <=> Enzyme N6-(lipoyl)lysine + NADH + H+ (R07618, EC 1.8.1.4). Catalysed by dihydrolipoyl dehydrogenase: lpd.
  Long-chain acyl-[acyl-carrier protein] + NAD+ <=> Long-chain trans-2-enoyl-[acyl-carrier protein] + NADH + H+ (R13261, EC 1.3.1.118). Catalysed by meromycolic acid enoyl-[acyl-carrier protein] reductase: fabI.

## Other genes on the map
  aguB (GFS60_04843): N-carbamoylputrescine amidase [K12251; EC 3.5.1.53]
  psk (GFS60_00453): polyketide synthase 13 [K12437]

## Modules complete in this genome
  Valine/isoleucine biosynthesis, pyruvate => valine / 2-oxobutanoate => isoleucine (M00019)
  Shikimate pathway, phosphoenolpyruvate + erythrose-4P => chorismate (M00022)
  Histidine biosynthesis, PRPP => histidine (M00026)
  Glyoxylate cycle (M00012)
  Threonine biosynthesis, aspartate => homoserine => threonine (M00018)
  Leucine biosynthesis, 2-oxoisovalerate => 2-oxoisocaproate (M00432)
  dTDP-L-Rha biosynthesis, Glc-1P => dTDP-L-Rha (M00793)
  Ornithine-ammonia cycle (M00978)
